One subsystem of AGORA2 Comamonas testosteroni ATCC 11996, a genome-scale metabolic model of Comamonas testosteroni ATCC 11996, version 2.01: 16 reactions and 5 genes.

1. oxidoreductase, EC 1.14.13.-
   2-Octaprenyl-3-methyl-6-methoxy-1,4-benzoquinone + NADPH + O2 → H2O + NADP+ + 2-Octaprenyl-3-methyl-5-hydroxy-6-methoxy-1,4-benzoquinone  (cytosol)
   Genes: CTATCC11996_RS08935

2. 3-demethylubiquinone-9 3-o-methyltransferase, EC 2.1.1.64
   S-Adenosyl-L-methionine + 2-Octaprenyl-3-methyl-5-hydroxy-6-methoxy-1,4-benzoquinone ⇌ S-Adenosyl-L-homocysteine + Ubiquinone-8  (cytosol)
   Genes: CTATCC11996_RS13515

3. S-adenosylmethione:2-demthylmenaquinone methyltransferase (menaquinone 7), reversed, EC 2.1.1.163
   S-Adenosyl-L-homocysteine + H+ + Menaquinone 7 → 2-Demethylmenaquinone 7 + S-Adenosyl-L-methionine  (cytosol)

4. 1,4-dihydroxy-2-naphthoate polyprenyltransferase, EC 2.5.1.74
   2-Demethylmenaquinone 7 + CO2 + NADH + Diphosphate → 1,4-Dihydroxy-2-naphthoate + all-trans-Heptaprenyl diphosphate + NAD+  (cytosol)

5. 1,4-dihydroxy-2-naphthoate octaprenyltransferase, EC 2.5.1.74
   1,4-Dihydroxy-2-naphthoate + H+ + all-trans-Octaprenyl diphosphate → 2-Demethylmenaquinol 8 + CO2 + Diphosphate  (cytosol)

6. S-adenosylmethione:2-demthylmenaquinole methyltransferase (menaquinone 8), EC 2.1.1.163
   2-Demethylmenaquinol 8 + S-Adenosyl-L-methionine → S-Adenosyl-L-homocysteine + H+ + Menaquinol 8  (cytosol)

7. 3-Dimethylubiquinonol 3-methyltransferase, EC 2.1.1.64
   2-Octaprenyl-3-methyl-5-hydroxy-6-methoxy-1,4-benzoquinol + S-Adenosyl-L-methionine → S-Adenosyl-L-homocysteine + H+ + Ubiquinol-8  (cytosol)

8. 2-octaprenyl-6-hydroxyphenol methylase, EC 2.1.1.222, 2.1.1.64
   2-Octaprenyl-6-hydroxyphenol + S-Adenosyl-L-methionine → 2-Octaprenyl-6-methoxyphenol + S-Adenosyl-L-homocysteine + H+  (cytosol)
   Genes: CTATCC11996_RS13515

9. 2-octaprenyl-6-methoxyphenol hydroxylase (anaerobic), EC 1.14.13.-
   2-Octaprenyl-6-methoxyphenol + 2 ATP + 3 H2O + NAD+ → 2-Octaprenyl-6-methoxy-1,4-benzoquinol + 2 ADP + 3 H+ + NADH + 2 phosphate  (cytosol)

10. 2-Octaprenyl-6-methoxy-benzoquinol methylase, EC 2.1.1.201
   2-Octaprenyl-6-methoxy-1,4-benzoquinol + S-Adenosyl-L-methionine → 2-Octaprenyl-3-methyl-6-methoxy- 1,4-benzoquinol + S-Adenosyl-L-homocysteine + H+  (cytosol)

11. 2-Octaprenyl-3-methyl-6-methoxy-1,4-benzoquinol hydroxylase (anaerobic), EC 1.14.13.-
   2-Octaprenyl-3-methyl-6-methoxy- 1,4-benzoquinol + 2 ATP + 3 H2O + NAD+ → 2-Octaprenyl-3-methyl-5-hydroxy-6-methoxy-1,4-benzoquinol + 2 ADP + 3 H+ + NADH + 2 phosphate  (cytosol)

12. Chorismate pyruvate lyase, EC 4.1.3.40
   chorismate → 4-hydroxybenzoate + Pyruvate  (cytosol)

13. Hydroxybenzoate octaprenyltransferase, EC 2.5.1.39
   4-hydroxybenzoate + all-trans-Octaprenyl diphosphate → 3-Octaprenyl-4-hydroxybenzoate + Diphosphate  (cytosol)
   Genes: CTATCC11996_RS11420

14. Octaprenyl-hydroxybenzoate decarboxylase, EC 4.1.1.-
   3-Octaprenyl-4-hydroxybenzoate + H+ → 2-Octaprenylphenol + CO2  (cytosol)
   Genes: CTATCC11996_RS15025

15. R04987, EC 1.14.13.-
   2-Octaprenylphenol + H+ + NADPH + O2 → 2-Octaprenyl-6-hydroxyphenol + H2O + NADP+  (cytosol)
   Genes: CTATCC11996_RS05480

16. 2-Octaprenylphenol hydroxylase (anaerobic)
   2-Octaprenylphenol + 2 ATP + 3 H2O + NAD+ → 2-Octaprenyl-6-hydroxyphenol + 2 ADP + 3 H+ + NADH + 2 phosphate  (cytosol)

Subsystem: Ubiquinone and other terpenoid-quinone biosynthesis